A KEGG organism pathway
Organism: Bifidobacterium animalis subsp. lactis Bi-07 (Prokaryotes > Bacteria > Actinomycetota > Bifidobacterium)
Projected from a reference pathway through KEGG orthologs, so not all of it need apply to this organism.

Reactions
  L-Methionine => S-Adenosyl-L-methionine. Orthophosphate + Diphosphate + S-Adenosyl-L-methionine <=> ATP + L-Methionine + H2O (R00177, EC 2.5.1.6). Catalysed by S-adenosylmethionine synthetase: W91_0656.
  cis-beta-D-Glucosyl-2-hydroxycinnamate => cis-2-Hydroxycinnamate. cis-beta-D-Glucosyl-2-hydroxycinnamate + H2O <=> cis-2-Hydroxycinnamate + D-Glucose (R04998, EC 3.2.1.21). Catalysed by beta-glucosidase: W91_0044, W91_1580; beta-glucosidase: W91_0150.

Name of this pathway: Biosynthesis of various plant secondary metabolites - Bifidobacterium animalis subsp. lactis Bi-07
KEGG pathway bls00999
Class: Metabolism > Biosynthesis of other secondary metabolites
